EMBL GEMs Pleurocapsa sp PCC 7327: Transport, Outer Membrane Porin
Organism: Pleurocapsa sp PCC 7327
60 reactions and 2 genes.
The model file names no subsystems; reactions are grouped by the subsystem or pathway that their identifiers have in BiGG, VMH, KEGG or MetaCyc, so a group may be only a fragment of its pathway.

- Acetate [extracellular space] <-> Acetate [periplasm]. Acetate transport via diffusion (extracellular to periplasm), encoded by WP_015141982.1.
- L-Alanine [extracellular space] <-> L-Alanine [periplasm]. L-alanine transport via diffusion (extracellular to periplasm), no gene assigned.
- Arsenite [extracellular space] <-> Arsenite [periplasm]. Arsenite transport via diffusion (extracellular to periplasm), no gene assigned.
- L-Aspartate [extracellular space] <-> L-Aspartate [periplasm]. L-aspartate transport via diffusion (extracellular to periplasm), no gene assigned.
- Butyrate (n-C4:0) [extracellular space] <-> Butyrate (n-C4:0) [periplasm]. Butyrate transport via diffusion (extracellular to periplasm), encoded by WP_015141982.1.
- Calcium [extracellular space] <-> Calcium [periplasm]. Calcium (Ca+2) transport via diffusion (extracellular to periplasm) (EC 3.6.3.8), encoded by WP_015141982.1.
- Cadmium [extracellular space] <-> Cadmium [periplasm]. Cadmium (Cd+2) transport via diffusion (extracellular to periplasm), encoded by WP_015141982.1.
- Cys-Gly [extracellular space] <-> Cys-Gly [periplasm]. L-Cysteinylglycine transport via diffusion (extracellular to periplasm), no gene assigned.
- Chloride [extracellular space] <-> Chloride [periplasm]. Chloride (Cl-1) transport via diffusion (extracellular to periplasm), encoded by WP_015141982.1.
- CO2 [extracellular space] <-> CO2 [periplasm]. CO2 transport via diffusion (extracellular to periplasm), encoded by WP_015141982.1.
- Co2+ [extracellular space] <-> Co2+ [periplasm]. Cobalt (Co+2) transport via diffusion (extracellular to periplasm), encoded by WP_015141982.1.
- Cu2+ [extracellular space] <-> Cu2+ [periplasm]. Copper (Cu+2) transport via diffusion (extracellular to periplasm), encoded by WP_015141982.1.
- Cu+ [extracellular space] <-> Cu+ [periplasm]. Copper (Cu+1) transport via diffusion (extracellular to periplasm), encoded by WP_015141982.1.
- Ethanol [extracellular space] <-> Ethanol [periplasm]. Ethanol transport via diffusion (extracellular to periplasm), encoded by WP_015141982.1.
- Fe2+ [extracellular space] <-> Fe2+ [periplasm]. Iron (II) transport via diffusion (extracellular to periplasm), encoded by WP_015141982.1.
- Fe3+ [extracellular space] <-> Fe3+ [periplasm]. Iron (III) transport via diffusion (extracellular to periplasm), encoded by WP_015141982.1.
- Formamide [extracellular space] <-> Formamide [periplasm]. Formamide transport via diffusion extracellular to periplasm, no gene assigned.
- Formate [extracellular space] <-> Formate [periplasm]. Formate transport via diffusion (extracellular to periplasm), encoded by WP_015141982.1.
- D-Glucose 1-phosphate [extracellular space] <-> D-Glucose 1-phosphate [periplasm]. D-glucose 1-phosphate transport via diffusion, no gene assigned.
- Glycerophosphoglycerol [extracellular space] <-> Glycerophosphoglycerol [periplasm]. Glycerophoglycerol transport via diffusion (extracellular to periplasm), no gene assigned.
- Alpha-D-Galactose 1-phosphate [extracellular space] <-> Alpha-D-Galactose 1-phosphate [periplasm]. D-galactose 1-phosphate transport via diffusion (extracellular to periplasm), no gene assigned.
- D-Galactose [extracellular space] <-> D-Galactose [periplasm]. D-galactose transport via diffusion (extracellular to periplasm), no gene assigned.
- D-Galacturonate [extracellular space] <-> D-Galacturonate [periplasm]. D-galacturonate transport via diffusion (extracellular to periplasm), encoded by WP_015141982.1.
- D-Glucuronate [extracellular space] <-> D-Glucuronate [periplasm]. D-glucuronat transport via diffusion (extracellular to periplasm), encoded by WP_015141982.1.
- L-Glutamine [extracellular space] <-> L-Glutamine [periplasm]. L-glutamine transport via diffusion (extracellular to periplasm), no gene assigned.
- Glycerol [extracellular space] <-> Glycerol [periplasm]. Glycerol transport via diffusion (extracellular to periplasm), encoded by WP_015141982.1.
- Glycine [extracellular space] <-> Glycine [periplasm]. Glycine transport via diffusion (extracellular to periplasm), no gene assigned.
- H2O [extracellular space] <-> H2O [periplasm]. H2O transport via diffusion (extracellular to periplasm), encoded by WP_015141982.1 or WP_015145496.1 (can also be spontaneous).
- H2 [extracellular space] <-> H2 [periplasm]. Hydrogen transport via diffusion (extracellular to periplasm), encoded by WP_015141982.1.
- L-Histidine [extracellular space] <-> L-Histidine [periplasm]. L-histidine transport via diffusion (extracellular to periplasm), no gene assigned.
- H+ [extracellular space] <-> H+ [periplasm]. Proton transport via diffusion (extracellular to periplasm), encoded by WP_015141982.1.
- Hypoxanthine [extracellular space] <-> Hypoxanthine [periplasm]. Hypoxanthine transport via diffusion (extracellular to periplasm), encoded by WP_015141982.1.
- L-Isoleucine [extracellular space] <-> L-Isoleucine [periplasm]. L-isoleucine transport via diffusion (extracellular to periplasm), encoded by WP_015141982.1.
- Potassium [extracellular space] <-> Potassium [periplasm]. Potassium transport via diffusion (extracellular to periplasm), encoded by WP_015141982.1.
- L-Leucine [extracellular space] <-> L-Leucine [periplasm]. L-leucine transport via diffusion (extracellular to periplasm), encoded by WP_015141982.1.
- L-Lysine [extracellular space] <-> L-Lysine [periplasm]. L-lysine transport via diffusion (extracellular to periplasm), encoded by WP_015141982.1.
- Methanol [extracellular space] <-> Methanol [periplasm]. Methanol transport via diffusion (extracellular to periplasm), encoded by WP_015141982.1.
- L-Methionine [extracellular space] <-> L-Methionine [periplasm]. L-methionine transport via diffusion (extracellular to periplasm), no gene assigned.
- Magnesium [extracellular space] <-> Magnesium [periplasm]. Magnesium (Mg+2) transport via diffusion (extracellular to periplasm), encoded by WP_015141982.1.
- Mn2+ [extracellular space] <-> Mn2+ [periplasm]. Manganese (Mn+2) transport via diffusion (extracellular to periplasm), encoded by WP_015141982.1.
- Sodium [extracellular space] <-> Sodium [periplasm]. Sodium transport via diffusion (extracellular to periplasm), encoded by WP_015141982.1.
- Ammonium [extracellular space] <-> Ammonium [periplasm]. Ammonia transport via diffusion (extracellular to periplasm), encoded by WP_015141982.1 (can also be spontaneous).
- Nickel [extracellular space] <-> Nickel [periplasm]. Nickel transport via diffusion (extracellular to periplasm), encoded by WP_015141982.1.
- Nitrite [extracellular space] <-> Nitrite [periplasm]. Nitrite transport via diffusion (extracellular to periplasm), encoded by WP_015141982.1.
- Nitrate [extracellular space] <-> Nitrate [periplasm]. Nitrate transport via diffusion (extracellular to periplasm), encoded by WP_015141982.1.
- Nitric oxide [extracellular space] <-> Nitric oxide [periplasm]. Nitric oxide transport via diffusion (extracellular to periplasm), no gene assigned.
- L-Phenylalanine [extracellular space] <-> L-Phenylalanine [periplasm]. L-phenylalanine transport via diffusion (extracellular to periplasm), no gene assigned.
- Phosphate [extracellular space] <-> Phosphate [periplasm]. Phosphate transport via diffusion (extracellular to periplasm), encoded by WP_015141982.1.
- Propionate (n-C3:0) [extracellular space] <-> Propionate (n-C3:0) [periplasm]. Propionate transport via diffusion, encoded by WP_015141982.1.
- L-Proline [extracellular space] <-> L-Proline [periplasm]. L-proline transport via diffusion (extracellular to periplasm), no gene assigned.
- Putrescine [extracellular space] <-> Putrescine [periplasm]. Putrescine transport via diffusion (extracellular to periplasm), no gene assigned.
- Pyridoxamine [extracellular space] <-> Pyridoxamine [periplasm]. Pyridoxamine transport via diffusion (extracellular), no gene assigned.
- Pyruvate [extracellular space] <-> Pyruvate [periplasm]. Pyruvate transport via diffusion (extracellular to periplasm), encoded by WP_015141982.1.
- D-Ribose [extracellular space] <-> D-Ribose [periplasm]. Ribose transport via diffusion (extracellular to periplasm), no gene assigned.
- L-Serine [extracellular space] <-> L-Serine [periplasm]. L-serine transport via diffusion (extracellular to periplasm), no gene assigned.
- Sulfate [extracellular space] <-> Sulfate [periplasm]. Sulfate transport via diffusion (extracellular to periplasm), encoded by WP_015141982.1.
- Spermidine [extracellular space] <-> Spermidine [periplasm]. Spermidine transport via diffusion (extracellular to periplasm), no gene assigned.
- Taurine [extracellular space] <-> Taurine [periplasm]. Taurine transport via diffusion (extracellular to periplasm), encoded by WP_015141982.1.
- L-Valine [extracellular space] <-> L-Valine [periplasm]. L-valine transport via diffusion (extracellular to periplasm), encoded by WP_015141982.1.
- Zinc [extracellular space] <-> Zinc [periplasm]. Zinc (Zn+2) transport via diffusion (extracellular to periplasm), encoded by WP_015141982.1.